bsubtilis-GEM (hollowjellyfish0405/GEM-Analysis-gapseq-AlphaGEM-Zebrafish): Alanine and Aspartate Metabolism
Organism: an organism or community that the file does not name
10 reactions and 18 genes.
The model file names no subsystems; reactions are grouped by the subsystem or pathway that their identifiers have in BiGG, VMH, KEGG or MetaCyc, so a group may be only a fragment of its pathway.

reaction | equation | compartment | EC | gene rule | PMID
alanine racemase | L-Alanine <-> D-Alanine | cytoplasm | 5.1.1.1 | P10725 or P94494 | -
D-Amino acid dehydrogenase | H2O + D-Alanine + FAD -> Pyruvate + Ammonium + FADH2 | cytoplasm | 1.4.99.1 | O32159 or O31616 | -
L-alanine transaminase | 2-Oxoglutarate + L-Alanine <-> Pyruvate + L-Glutamate | cytoplasm | 2.6.1.2 | O07587 or P17731 or Q795M6 or O31665 or P53001 or P16524 or Q08432 or P39643 | -
aspartate transaminase | 2-Oxoglutarate + L-Aspartate <-> Oxaloacetate + L-Glutamate | cytoplasm | - | Q795M6 or O31665 or O07587 or P53001 | -
L-asparaginase | H2O + L-Asparagine -> Ammonium + L-Aspartate | peroxisome | - | O34482 | -
L-alanine:glyoxylate aminotransferase | Glyoxylate + L-Alanine -> Pyruvate + Glycine | cytoplasm | 2.6.1.44 | O32148 | -
L-aspartase | L-Aspartate -> Ammonium + Fumarate | cytoplasm | 4.3.1.1 | P26899 | -
L-asparaginase | H2O + L-Asparagine -> Ammonium + L-Aspartate | cytoplasm | 3.5.1.1, 3.5.1.38, 3.5.5.4 | P26900 | -
asparagine synthetase | Ammonium + L-Aspartate + ATP -> H+ + Diphosphate + AMP + L-Asparagine | cytoplasm | 6.3.1.1, 6.3.5.4 | O05272 or P54420 | -
asparagine synthase (glutamine-hydrolysing) | H2O + L-Aspartate + ATP + L-Glutamine -> H+ + L-Glutamate + Diphosphate + AMP + L-Asparagine | cytoplasm | 6.3.5.4 | O05272 or P54420 | -

Genes: P10725, P94494, O07587, P17731, Q795M6, O31665, P53001, P16524, Q08432, P39643, P26899, P26900, O05272, P54420, O34482, O32159, O31616, O32148